Mannose type O-glycan biosynthesis - Streptomyces hygroscopicus subsp. jinggangensis 5008
KEGG pathway shy00515
Organism: Streptomyces hygroscopicus subsp. jinggangensis 5008 (Prokaryotes > Bacteria > Actinomycetota > Streptomyces)
The steps and any description are KEGG's general ones. This genome's genes are matched to them by orthology.
Class: Metabolism > Glycan biosynthesis and metabolism

[Reactions]
- Dolichyl phosphate D-mannose + [Protein]-L-serine => (Man)1 (Ser/Thr)1. Dolichyl phosphate D-mannose + [Protein]-L-serine <=> Dolichyl phosphate + G13027 (R07620, EC 2.4.1.109). Catalysed by dolichyl-phosphate-mannose-protein mannosyltransferase: SHJG_0498, SHJG_4625.
